C_scindens_ATCC35704 (cumbof/muODE): 4-chlorocatechol degradation
Organism: an organism or community that the file does not name
3 reactions and 1 gene.

1. 3-oxoadipate:NAD+ oxidoreductase (rxn02141_c0), EC 1.3.1.32
   H+ + NADH + Maleylacetate → NAD + 3-Oxoadipate  (cytosol)
   Genes: CP036170_1_2215

2. 3-oxoadipate:NADP+ oxidoreductase (rxn02142_c0), EC 1.3.1.32
   H+ + NADPH + Maleylacetate → NADP + 3-Oxoadipate  (cytosol)
   Genes: CP036170_1_2215

3. maleylacetate reductase (rxn16086_c0), EC 1.3.1.32
   H+ + NADH + 5-Methylmaleylacetate → NAD + 2-Methyl-3-oxoadipate  (cytosol)
   Genes: CP036170_1_2215